A KEGG organism pathway
Organism: Corynebacterium sphenisci (Prokaryotes > Bacteria > Actinomycetota > Corynebacterium)
Projected from a reference pathway through KEGG orthologs, so not all of it need apply to this organism.

[Reaction sequence 1]
Step 1: Pyruvate => (S)-2-Acetolactate. (S)-2-Acetolactate + CO2 <=> 2 Pyruvate (R00226, EC 2.2.1.6). Catalysed by acetolactate synthase I/II/III large subunit: CSPHI_04595, CSPHI_08105; acetolactate synthase I/III small subunit: CSPHI_04600.
Step 2: (S)-2-Acetolactate <=> 3-Hydroxy-3-methyl-2-oxobutanoic acid (R05071, EC 1.1.1.86). Catalysed by ketol-acid reductoisomerase: CSPHI_04605.
Step 3: 3-Hydroxy-3-methyl-2-oxobutanoic acid => (R)-2,3-Dihydroxy-3-methylbutanoate. (R)-2,3-Dihydroxy-3-methylbutanoate + NADP+ <=> 3-Hydroxy-3-methyl-2-oxobutanoic acid + NADPH + H+ (R04440, EC 1.1.1.86). Catalysed by ketol-acid reductoisomerase: CSPHI_04605.
- Alternative to steps 2-3: (S)-2-Acetolactate => (R)-2,3-Dihydroxy-3-methylbutanoate. (R)-2,3-Dihydroxy-3-methylbutanoate + NADP+ <=> (S)-2-Acetolactate + NADPH + H+ (R04439, EC 1.1.1.86). Catalysed by ketol-acid reductoisomerase: CSPHI_04605.
Step 4: (R)-2,3-Dihydroxy-3-methylbutanoate => 3-Methyl-2-oxobutanoic acid. (R)-2,3-Dihydroxy-3-methylbutanoate <=> 3-Methyl-2-oxobutanoic acid + H2O (R04441, EC 4.2.1.9). Catalysed by dihydroxy-acid dehydratase: CSPHI_04575.
Step 5: 3-Methyl-2-oxobutanoic acid <=> L-Valine. L-Valine + 2-Oxoglutarate <=> 3-Methyl-2-oxobutanoic acid + L-Glutamate (R01214, EC 2.6.1.42). Catalysed by branched-chain amino acid aminotransferase: CSPHI_08060.
Step 6: New starting compound: 2-Oxobutanoate => (S)-2-Aceto-2-hydroxybutanoate. Pyruvate + 2-Oxobutanoate <=> (S)-2-Aceto-2-hydroxybutanoate + CO2 (R08648, EC 2.2.1.6). Catalysed by acetolactate synthase I/II/III large subunit: CSPHI_04595, CSPHI_08105; acetolactate synthase I/III small subunit: CSPHI_04600.
Step 7: (S)-2-Aceto-2-hydroxybutanoate <=> (R)-3-Hydroxy-3-methyl-2-oxopentanoate (R05069, EC 1.1.1.86). Catalysed by ketol-acid reductoisomerase: CSPHI_04605.
Step 8: (R)-3-Hydroxy-3-methyl-2-oxopentanoate => (R)-2,3-Dihydroxy-3-methylpentanoate. (R)-2,3-Dihydroxy-3-methylpentanoate + NADP+ <=> (R)-3-Hydroxy-3-methyl-2-oxopentanoate + NADPH + H+ (R05068, EC 1.1.1.86). Catalysed by ketol-acid reductoisomerase: CSPHI_04605.
Step 9: (R)-2,3-Dihydroxy-3-methylpentanoate => (S)-3-Methyl-2-oxopentanoic acid. (R)-2,3-Dihydroxy-3-methylpentanoate <=> (S)-3-Methyl-2-oxopentanoic acid + H2O (R05070, EC 4.2.1.9). Catalysed by dihydroxy-acid dehydratase: CSPHI_04575.
Step 10: (S)-3-Methyl-2-oxopentanoic acid <=> L-Isoleucine. L-Isoleucine + 2-Oxoglutarate <=> (S)-3-Methyl-2-oxopentanoic acid + L-Glutamate (R02199, EC 2.6.1.42). Catalysed by branched-chain amino acid aminotransferase: CSPHI_08060.

[Reaction sequence 2]
Step 1: L-Aspartate => 4-Phospho-L-aspartate. ATP + L-Aspartate <=> ADP + 4-Phospho-L-aspartate (R00480, EC 2.7.2.4). Catalysed by aspartate kinase: CSPHI_00645.
Step 2: 4-Phospho-L-aspartate => L-Aspartate 4-semialdehyde. L-Aspartate 4-semialdehyde + Orthophosphate + NADP+ <=> 4-Phospho-L-aspartate + NADPH + H+ (R02291, EC 1.2.1.11). Catalysed by aspartate-semialdehyde dehydrogenase: CSPHI_00650.
Step 3: L-Aspartate 4-semialdehyde => (2S,4S)-4-Hydroxy-2,3,4,5-tetrahydrodipicolinate. L-Aspartate 4-semialdehyde + Pyruvate <=> (2S,4S)-4-Hydroxy-2,3,4,5-tetrahydrodipicolinate + H2O (R10147, EC 4.3.3.7). Catalysed by 4-hydroxy-tetrahydrodipicolinate synthase: CSPHI_05550.
Step 4: (2S,4S)-4-Hydroxy-2,3,4,5-tetrahydrodipicolinate => 2,3,4,5-Tetrahydrodipicolinate. 2,3,4,5-Tetrahydrodipicolinate + NAD+ + H2O <=> (2S,4S)-4-Hydroxy-2,3,4,5-tetrahydrodipicolinate + NADH + H+ (R04198, EC 1.17.1.8). Catalysed by 4-hydroxy-tetrahydrodipicolinate reductase: CSPHI_05540. Alternatively: 2,3,4,5-Tetrahydrodipicolinate + NADP+ + H2O <=> (2S,4S)-4-Hydroxy-2,3,4,5-tetrahydrodipicolinate + NADPH + H+ (R04199, EC 1.17.1.8). Catalysed by 4-hydroxy-tetrahydrodipicolinate reductase: CSPHI_05540.
Step 5: 2,3,4,5-Tetrahydrodipicolinate => N-Succinyl-2-L-amino-6-oxoheptanedioate. Succinyl-CoA + 2,3,4,5-Tetrahydrodipicolinate + H2O <=> CoA + N-Succinyl-2-L-amino-6-oxoheptanedioate (R04365, EC 2.3.1.117). Catalysed by 2,3,4,5-tetrahydropyridine-2,6-dicarboxylate N-succinyltransferase: CSPHI_03920.
Step 6: N-Succinyl-2-L-amino-6-oxoheptanedioate => N-Succinyl-LL-2,6-diaminoheptanedioate. N-Succinyl-LL-2,6-diaminoheptanedioate + 2-Oxoglutarate <=> N-Succinyl-2-L-amino-6-oxoheptanedioate + L-Glutamate (R04475, EC 2.6.1.17). Catalysed by acetylornithine/N-succinyldiaminopimelate aminotransferase: argD (CSPHI_07160); N-succinyldiaminopimelate aminotransferase: CSPHI_09880.
Step 7: N-Succinyl-LL-2,6-diaminoheptanedioate => LL-2,6-Diaminoheptanedioate. N-Succinyl-LL-2,6-diaminoheptanedioate + H2O <=> Succinate + LL-2,6-Diaminoheptanedioate (R02734, EC 3.5.1.18). Catalysed by succinyl-diaminopimelate desuccinylase: CSPHI_03940.
Step 8: LL-2,6-Diaminoheptanedioate <=> meso-2,6-Diaminoheptanedioate (R02735, EC 5.1.1.7). Catalysed by diaminopimelate epimerase: CSPHI_05655.
Step 9: meso-2,6-Diaminoheptanedioate => L-Lysine. meso-2,6-Diaminoheptanedioate <=> L-Lysine + CO2 (R00451, EC 4.1.1.20). Catalysed by diaminopimelate decarboxylase: CSPHI_04300.

[Reaction sequence 3]
Step 1: Glycerone phosphate <=> D-Glyceraldehyde 3-phosphate. D-Glyceraldehyde 3-phosphate <=> Glycerone phosphate (R01015, EC 5.3.1.1). Catalysed by triosephosphate isomerase (TIM): CSPHI_06380.
Step 2: D-Glyceraldehyde 3-phosphate <=> 3-Phospho-D-glyceroyl phosphate. D-Glyceraldehyde 3-phosphate + Orthophosphate + NAD+ <=> 3-Phospho-D-glyceroyl phosphate + NADH + H+ (R01061, EC 1.2.1.12). Catalysed by glyceraldehyde 3-phosphate dehydrogenase (phosphorylating): CSPHI_06370, CSPHI_09135.
Step 3: 3-Phospho-D-glyceroyl phosphate <=> 3-Phospho-D-glycerate. ATP + 3-Phospho-D-glycerate <=> ADP + 3-Phospho-D-glyceroyl phosphate (R01512, EC 2.7.2.3). Catalysed by phosphoglycerate kinase: pgk (CSPHI_06375).
Step 4: 3-Phospho-D-glycerate <=> 2-Phospho-D-glycerate. 2-Phospho-D-glycerate <=> 3-Phospho-D-glycerate (R01518, EC 5.4.2.11). Catalysed by 2,3-bisphosphoglycerate-dependent phosphoglycerate mutase: gpmA (CSPHI_01100).
Step 5: 2-Phospho-D-glycerate <=> Phosphoenolpyruvate. 2-Phospho-D-glycerate <=> Phosphoenolpyruvate + H2O (R00658, EC 4.2.1.11). Catalysed by enolase 1/2/3: eno (CSPHI_09075).
Step 6: Phosphoenolpyruvate => Pyruvate. ATP + Pyruvate <=> ADP + Phosphoenolpyruvate (R00200, EC 2.7.1.40). Catalysed by pyruvate kinase: CSPHI_07450, CSPHI_11810.

[Reaction sequence 4]
Step 1: L-Aspartate => 4-Phospho-L-aspartate. Reaction R00480 (CSPHI_00645), as in step 1 of reaction sequence 2.
Step 2: 4-Phospho-L-aspartate => L-Aspartate 4-semialdehyde. Reaction R02291 (CSPHI_00650), as in step 2 of reaction sequence 2.
Step 3: L-Aspartate 4-semialdehyde => L-Homoserine. L-Homoserine + NAD+ <=> L-Aspartate 4-semialdehyde + NADH + H+ (R01773, EC 1.1.1.3). Catalysed by homoserine dehydrogenase: CSPHI_04305. Alternatively: L-Homoserine + NADP+ <=> L-Aspartate 4-semialdehyde + NADPH + H+ (R01775, EC 1.1.1.3). Catalysed by homoserine dehydrogenase: CSPHI_04305.
Step 4: L-Homoserine => O-Phospho-L-homoserine. ATP + L-Homoserine <=> ADP + O-Phospho-L-homoserine (R01771, EC 2.7.1.39). Catalysed by homoserine kinase: CSPHI_04310.
Step 5: O-Phospho-L-homoserine => L-Threonine. O-Phospho-L-homoserine + H2O <=> L-Threonine + Orthophosphate (R01466, EC 4.2.3.1). Catalysed by threonine synthase: CSPHI_08150.

[Reaction sequence 5]
Step 1: L-Glutamate => N-Acetyl-L-glutamate. Acetyl-CoA + L-Glutamate <=> CoA + N-Acetyl-L-glutamate (R00259, EC 2.3.1.1). Catalysed by glutamate N-acetyltransferase / amino-acid N-acetyltransferase: CSPHI_07170; N-acetylglutamate synthase: CSPHI_10975.
Step 2: N-Acetyl-L-glutamate => N-Acetyl-L-glutamate 5-phosphate. ATP + N-Acetyl-L-glutamate <=> ADP + N-Acetyl-L-glutamate 5-phosphate (R02649, EC 2.7.2.8). Catalysed by acetylglutamate kinase: CSPHI_07165.
Step 3: N-Acetyl-L-glutamate 5-phosphate => N-Acetyl-L-glutamate 5-semialdehyde. N-Acetyl-L-glutamate 5-semialdehyde + Orthophosphate + NADP+ <=> N-Acetyl-L-glutamate 5-phosphate + NADPH + H+ (R03443, EC 1.2.1.38). Catalysed by N-acetyl-gamma-glutamyl-phosphate reductase: CSPHI_07175.
Step 4: N-Acetyl-L-glutamate 5-semialdehyde => N-Acetylornithine. N-Acetylornithine + 2-Oxoglutarate <=> N-Acetyl-L-glutamate 5-semialdehyde + L-Glutamate (R02283, EC 2.6.1.11). Catalysed by acetylornithine/N-succinyldiaminopimelate aminotransferase: argD.
Step 5: N-Acetylornithine => L-Ornithine. N-Acetylornithine + L-Glutamate <=> L-Ornithine + N-Acetyl-L-glutamate (R02282, EC 2.3.1.35). Catalysed by glutamate N-acetyltransferase / amino-acid N-acetyltransferase: CSPHI_07170.

[Reaction sequence 6]
Step 1: D-Fructose 6-phosphate + D-Glyceraldehyde 3-phosphate <=> D-Erythrose 4-phosphate + D-Xylulose 5-phosphate (R01067, EC 2.2.1.1). Catalysed by transketolase: CSPHI_06415.
Step 2: D-Erythrose 4-phosphate + D-Fructose 6-phosphate <=> Sedoheptulose 7-phosphate + D-Glyceraldehyde 3-phosphate. Sedoheptulose 7-phosphate + D-Glyceraldehyde 3-phosphate <=> D-Erythrose 4-phosphate + D-Fructose 6-phosphate (R08575, EC 2.2.1.2). Catalysed by transaldolase: CSPHI_06410.
Step 3: Sedoheptulose 7-phosphate + D-Glyceraldehyde 3-phosphate <=> D-Ribose 5-phosphate + D-Xylulose 5-phosphate (R01641, EC 2.2.1.1). Catalysed by transketolase: CSPHI_06415.
Step 4: D-Xylulose 5-phosphate <=> D-Ribulose 5-phosphate. D-Ribulose 5-phosphate <=> D-Xylulose 5-phosphate (R01529, EC 5.1.3.1). Catalysed by ribulose-phosphate 3-epimerase: CSPHI_06320.
Step 5: D-Ribulose 5-phosphate <=> D-Ribose 5-phosphate. D-Ribose 5-phosphate <=> D-Ribulose 5-phosphate (R01056, EC 5.3.1.6). Catalysed by ribose 5-phosphate isomerase B: CSPHI_03200.

[Reaction sequence 7]
Step 1: 3-Phospho-D-glycerate <=> 3-Phosphonooxypyruvate. 3-Phospho-D-glycerate + NAD+ <=> 3-Phosphonooxypyruvate + NADH + H+ (R01513, EC 1.1.1.95). Catalysed by D-3-phosphoglycerate dehydrogenase / 2-oxoglutarate reductase: CSPHI_04615.
Step 2: 3-Phosphonooxypyruvate <=> O-Phospho-L-serine. O-Phospho-L-serine + 2-Oxoglutarate <=> 3-Phosphonooxypyruvate + L-Glutamate (R04173, EC 2.6.1.52). Catalysed by phosphoserine aminotransferase: CSPHI_09805.
Step 3: O-Phospho-L-serine => L-Serine. O-Phospho-L-serine + H2O <=> L-Serine + Orthophosphate (R00582, EC 3.1.3.3). Catalysed by phosphoserine phosphatase: CSPHI_02935.

[Reaction sequence 8]
Step 1: Oxaloacetate + Acetyl-CoA => Citrate. Citrate + CoA <=> Acetyl-CoA + H2O + Oxaloacetate (R00351, EC 2.3.3.1). Catalysed by citrate synthase: CSPHI_09800.
Step 2: Citrate => Isocitrate. Citrate <=> cis-Aconitate + H2O (R01325, EC 4.2.1.3). Catalysed by aconitate hydratase A / 2-methylisocitrate dehydratase: acnA (CSPHI_06515). Then: Isocitrate <=> cis-Aconitate + H2O (R01900, EC 4.2.1.3). Catalysed by aconitate hydratase A / 2-methylisocitrate dehydratase: acnA. Alternatively: Citrate <=> Isocitrate (R01324, EC 4.2.1.3). Catalysed by aconitate hydratase A / 2-methylisocitrate dehydratase: acnA.
Step 3: Isocitrate => 2-Oxoglutarate. Isocitrate + NADP+ <=> Oxalosuccinate + NADPH + H+ (R01899, EC 1.1.1.42). Catalysed by isocitrate dehydrogenase: CSPHI_02345. Then: Oxalosuccinate <=> 2-Oxoglutarate + CO2 (R00268, EC 1.1.1.42). Catalysed by isocitrate dehydrogenase: CSPHI_02345. Alternatively: Isocitrate + NADP+ <=> 2-Oxoglutarate + CO2 + NADPH + H+ (R00267, EC 1.1.1.42). Catalysed by isocitrate dehydrogenase: CSPHI_02345.

[Reaction sequence 9]
Step 1: L-Glutamate => L-Glutamyl 5-phosphate. ATP + L-Glutamate <=> ADP + L-Glutamyl 5-phosphate (R00239, EC 2.7.2.11). Catalysed by glutamate 5-kinase: CSPHI_03320.
Step 2: L-Glutamyl 5-phosphate => L-Glutamate 5-semialdehyde. L-Glutamate 5-semialdehyde + Orthophosphate + NADP+ <=> L-Glutamyl 5-phosphate + NADPH + H+ (R03313, EC 1.2.1.41). Catalysed by glutamate-5-semialdehyde dehydrogenase: CSPHI_03335.
Step 3: L-Glutamate 5-semialdehyde => (S)-1-Pyrroline-5-carboxylate. L-Glutamate 5-semialdehyde <=> (S)-1-Pyrroline-5-carboxylate + H2O (R03314). Non-enzymatic.
Step 4: (S)-1-Pyrroline-5-carboxylate => L-Proline. L-Proline + NADP+ <=> (S)-1-Pyrroline-5-carboxylate + NADPH + H+ (R01251, EC 1.5.1.2). Catalysed by pyrroline-5-carboxylate reductase: CSPHI_01130.

[Reaction sequence 10]
Step 1: Carbamoyl phosphate + L-Ornithine => L-Citrulline. Carbamoyl phosphate + L-Ornithine <=> Orthophosphate + L-Citrulline (R01398, EC 2.1.3.3). Catalysed by ornithine carbamoyltransferase: CSPHI_07155.
Step 2: L-Citrulline + L-Aspartate => N-(L-Arginino)succinate. ATP + L-Citrulline + L-Aspartate <=> AMP + Diphosphate + N-(L-Arginino)succinate (R01954, EC 6.3.4.5). Catalysed by argininosuccinate synthase: CSPHI_07145.
Step 3: N-(L-Arginino)succinate => L-Arginine + Fumarate. N-(L-Arginino)succinate <=> Fumarate + L-Arginine (R01086, EC 4.3.2.1). Catalysed by argininosuccinate lyase: CSPHI_07140.

[Reaction sequence 11]
Step 1: L-Serine => O-Acetyl-L-serine. L-Serine + Acetyl-CoA <=> O-Acetyl-L-serine + CoA (R00586, EC 2.3.1.30). Catalysed by serine O-acetyltransferase: CSPHI_09955.
Step 2: O-Acetyl-L-serine + Hydrogen sulfide => L-Cysteine. O-Acetyl-L-serine + Hydrogen sulfide <=> L-Cysteine + Acetate (R00897, EC 2.5.1.47). Catalysed by cysteine synthase: CSPHI_09950.

[Reaction sequence 12 (genes listed for only part of it)]
Step 1: L-Aspartate => 4-Phospho-L-aspartate. Reaction R00480 (CSPHI_00645), as in step 1 of reaction sequence 2.
Step 2: 4-Phospho-L-aspartate => L-Aspartate 4-semialdehyde. Reaction R02291 (CSPHI_00650), as in step 2 of reaction sequence 2.
Step 3: L-Aspartate 4-semialdehyde => L-Homoserine. Reaction R01773 (CSPHI_04305), as in step 3 of reaction sequence 4. Alternatively: Reaction R01775 (CSPHI_04305), as in step 3 of reaction sequence 4.
Step 4: L-Homoserine => O-Succinyl-L-homoserine. Succinyl-CoA + L-Homoserine <=> CoA + O-Succinyl-L-homoserine (R01777, EC 2.3.1.46). Catalysed by homoserine O-acetyltransferase/O-succinyltransferase: CSPHI_02320.
Step 5: O-Succinyl-L-homoserine => L-Cystathionine. Reaction R03260. No gene is listed for this step.
Step 6: From the product of step 3: L-Homoserine => O-Phospho-L-homoserine. Reaction R01771 (CSPHI_04310), as in step 4 of reaction sequence 4.
Step 7: O-Phospho-L-homoserine => L-Cystathionine. Reaction R13363. No gene is listed for this step.
Step 8: L-Cystathionine => L-Homocysteine. L-Cystathionine + H2O <=> L-Homocysteine + Ammonia + Pyruvate (R01286, EC 4.4.1.13). Catalysed by cysteine-S-conjugate beta-lyase: CSPHI_08710.
Step 9: L-Homocysteine => L-Methionine. 5-Methyltetrahydrofolate + L-Homocysteine <=> Tetrahydrofolate + L-Methionine (R00946, EC 2.1.1.13). Catalysed by 5-methyltetrahydrofolate--homocysteine methyltransferase: CSPHI_06650. Alternatively: 5-Methyltetrahydropteroyltri-L-glutamate + L-Homocysteine <=> Tetrahydropteroyltri-L-glutamate + L-Methionine (R04405, EC 2.1.1.14). Catalysed by 5-methyltetrahydropteroyltriglutamate--homocysteine methyltransferase: CSPHI_08175.

[Reaction sequence 13 (genes listed for only part of it)]
Step 1: 5-Phospho-alpha-D-ribose 1-diphosphate => 1-(5-Phospho-D-ribosyl)-ATP. 1-(5-Phospho-D-ribosyl)-ATP + Diphosphate <=> ATP + 5-Phospho-alpha-D-ribose 1-diphosphate (R01071, EC 2.4.2.17). Catalysed by ATP phosphoribosyltransferase: CSPHI_06670.
Step 2: 1-(5-Phospho-D-ribosyl)-ATP => Phosphoribosyl-AMP. 1-(5-Phospho-D-ribosyl)-ATP + H2O <=> Phosphoribosyl-AMP + Diphosphate (R04035, EC 3.6.1.31). Catalysed by phosphoribosyl-ATP pyrophosphohydrolase: hisE (CSPHI_06665).
Step 3: Phosphoribosyl-AMP => 5-(5-Phospho-D-ribosylaminoformimino)-1-(5-phosphoribosyl)-imidazole-4-carboxamide. Phosphoribosyl-AMP + H2O <=> 5-(5-Phospho-D-ribosylaminoformimino)-1-(5-phosphoribosyl)-imidazole-4-carboxamide (R04037, EC 3.5.4.19). Catalysed by phosphoribosyl-AMP cyclohydrolase: CSPHI_07485.
Step 4: 5-(5-Phospho-D-ribosylaminoformimino)-1-(5-phosphoribosyl)-imidazole-4-carboxamide <=> N-(5'-Phospho-D-1'-ribulosylformimino)-5-amino-1-(5''-phospho-D-ribosyl)-4-imidazolecarboxamide (R04640, EC 5.3.1.16). Catalysed by phosphoribosyl isomerase A: CSPHI_07505.
Step 5: N-(5'-Phospho-D-1'-ribulosylformimino)-5-amino-1-(5''-phospho-D-ribosyl)-4-imidazolecarboxamide => D-erythro-1-(Imidazol-4-yl)glycerol 3-phosphate. N-(5'-Phospho-D-1'-ribulosylformimino)-5-amino-1-(5''-phospho-D-ribosyl)-4-imidazolecarboxamide + L-Glutamine <=> D-erythro-1-(Imidazol-4-yl)glycerol 3-phosphate + 1-(5'-Phosphoribosyl)-5-amino-4-imidazolecarboxamide + L-Glutamate (R04558, EC 4.3.2.10). Catalysed by imidazole glycerol-phosphate synthase subunit HisF: CSPHI_07490; imidazole glycerol-phosphate synthase subunit HisH: CSPHI_07515.
Step 6: D-erythro-1-(Imidazol-4-yl)glycerol 3-phosphate => 3-(Imidazol-4-yl)-2-oxopropyl phosphate. D-erythro-1-(Imidazol-4-yl)glycerol 3-phosphate <=> 3-(Imidazol-4-yl)-2-oxopropyl phosphate + H2O (R03457, EC 4.2.1.19). Catalysed by imidazoleglycerol-phosphate dehydratase: CSPHI_07535.
Step 7: 3-(Imidazol-4-yl)-2-oxopropyl phosphate => L-Histidinol phosphate. L-Histidinol phosphate + 2-Oxoglutarate <=> 3-(Imidazol-4-yl)-2-oxopropyl phosphate + L-Glutamate (R03243, EC 2.6.1.9). Catalysed by histidinol-phosphate aminotransferase: CSPHI_00450.
Step 8: L-Histidinol phosphate => L-Histidinol. Reaction R03013. No gene is listed for this step.
Step 9: L-Histidinol => L-Histidinal. L-Histidinol + NAD+ <=> L-Histidinal + NADH + H+ (R03012, EC 1.1.1.23). Catalysed by histidinol dehydrogenase: CSPHI_07545.
Step 10: L-Histidinal => L-Histidine. L-Histidinal + H2O + NAD+ <=> L-Histidine + NADH + H+ (R01163, EC 1.1.1.23). Catalysed by histidinol dehydrogenase: CSPHI_07545.

[Reaction sequence 14 (genes listed for only part of it)]
Step 1: Phosphoenolpyruvate + D-Erythrose 4-phosphate => 2-Dehydro-3-deoxy-D-arabino-heptonate 7-phosphate. Phosphoenolpyruvate + D-Erythrose 4-phosphate + H2O <=> 2-Dehydro-3-deoxy-D-arabino-heptonate 7-phosphate + Orthophosphate (R01826, EC 2.5.1.54). Catalysed by 3-deoxy-7-phosphoheptulonate synthase: CSPHI_07940, CSPHI_09000.
Step 2: 2-Dehydro-3-deoxy-D-arabino-heptonate 7-phosphate => 3-Dehydroquinate. 2-Dehydro-3-deoxy-D-arabino-heptonate 7-phosphate <=> 3-Dehydroquinate + Orthophosphate (R03083, EC 4.2.3.4). Catalysed by 3-dehydroquinate synthase: CSPHI_06220.
Step 3: 3-Dehydroquinate => 3-Dehydroshikimate. 3-Dehydroquinate <=> 3-Dehydroshikimate + H2O (R03084, EC 4.2.1.10). Catalysed by 3-dehydroquinate dehydratase II: CSPHI_06225.
Step 4: 3-Dehydroshikimate => Shikimate. Reaction R02413. No gene is listed for this step.
Step 5: Shikimate => Shikimate 3-phosphate. ATP + Shikimate <=> ADP + Shikimate 3-phosphate (R02412, EC 2.7.1.71). Catalysed by shikimate kinase: CSPHI_06215.
Step 6: Shikimate 3-phosphate => 5-O-(1-Carboxyvinyl)-3-phosphoshikimate. Reaction R03460. No gene is listed for this step.
Step 7: 5-O-(1-Carboxyvinyl)-3-phosphoshikimate => Chorismate. 5-O-(1-Carboxyvinyl)-3-phosphoshikimate <=> Chorismate + Orthophosphate (R01714, EC 4.2.3.5). Catalysed by chorismate synthase: CSPHI_06210.

[Reaction sequence 15 (genes listed for only part of it)]
Step 1: Chorismate => Anthranilate. Reaction R00985 or R00986. No gene is listed for this step.
Step 2: Anthranilate => N-(5-Phospho-D-ribosyl)anthranilate. N-(5-Phospho-D-ribosyl)anthranilate + Diphosphate <=> Anthranilate + 5-Phospho-alpha-D-ribose 1-diphosphate (R01073, EC 2.4.2.18). Catalysed by anthranilate phosphoribosyltransferase: CSPHI_07990.
Step 3: N-(5-Phospho-D-ribosyl)anthranilate <=> 1-(2-Carboxyphenylamino)-1-deoxy-D-ribulose 5-phosphate (R03509, EC 5.3.1.24). Catalysed by phosphoribosyl isomerase A: CSPHI_07505.
Step 4: 1-(2-Carboxyphenylamino)-1-deoxy-D-ribulose 5-phosphate => Indoleglycerol phosphate. 1-(2-Carboxyphenylamino)-1-deoxy-D-ribulose 5-phosphate <=> Indoleglycerol phosphate + CO2 + H2O (R03508, EC 4.1.1.48). Catalysed by indole-3-glycerol phosphate synthase: CSPHI_07470.
Step 5: Indoleglycerol phosphate => L-Tryptophan. L-Serine + Indoleglycerol phosphate <=> L-Tryptophan + D-Glyceraldehyde 3-phosphate + H2O (R02722, EC 4.2.1.20). Catalysed by tryptophan synthase alpha chain: CSPHI_07460; tryptophan synthase beta chain: CSPHI_08220.

[Reaction sequence 16]
Step 1: Chorismate <=> Prephenate (R01715, EC 5.4.99.5). Catalysed by chorismate mutase: CSPHI_02495.
Step 2: Prephenate => Phenylpyruvate. Prephenate <=> Phenylpyruvate + H2O + CO2 (R01373, EC 4.2.1.51). Catalysed by prephenate dehydratase: CSPHI_11765.
Step 3: Phenylpyruvate => L-Phenylalanine. L-Phenylalanine + 2-Oxoglutarate <=> Phenylpyruvate + L-Glutamate (R00694, EC 2.6.1.9). Catalysed by histidinol-phosphate aminotransferase: CSPHI_00450.

[Reaction sequence 17]
Step 1: Chorismate => Prephenate. Reaction R01715 (CSPHI_02495), as in step 1 of reaction sequence 16.
Step 2: Prephenate => 3-(4-Hydroxyphenyl)pyruvate. Prephenate + NAD+ <=> 3-(4-Hydroxyphenyl)pyruvate + CO2 + NADH + H+ (R01728, EC 1.3.1.12). Catalysed by prephenate dehydrogenase: CSPHI_00490.
Step 3: 3-(4-Hydroxyphenyl)pyruvate => L-Tyrosine. L-Tyrosine + 2-Oxoglutarate <=> 3-(4-Hydroxyphenyl)pyruvate + L-Glutamate (R00734, EC 2.6.1.9). Catalysed by histidinol-phosphate aminotransferase: CSPHI_00450.

[Reaction sequence 18 (genes listed for only part of it)]
Step 1: D-Ribulose 5-phosphate + Formaldehyde <=> D-arabino-Hex-3-ulose 6-phosphate. Reaction R05338. No gene is listed for this step.
Step 2: D-arabino-Hex-3-ulose 6-phosphate <=> D-Fructose 6-phosphate. Reaction R05339. No gene is listed for this step.
Step 3: D-Fructose 6-phosphate <=> D-Fructose 1,6-bisphosphate. ATP + D-Fructose 6-phosphate <=> ADP + D-Fructose 1,6-bisphosphate (R00756, EC 2.7.1.11). Catalysed by ATP-dependent phosphofructokinase / diphosphate-dependent phosphofructokinase: CSPHI_04530.
Step 4: D-Fructose 1,6-bisphosphate <=> D-Glyceraldehyde 3-phosphate. D-Fructose 1,6-bisphosphate <=> Glycerone phosphate + D-Glyceraldehyde 3-phosphate (R01068, EC 4.1.2.13). Catalysed by fructose-bisphosphate aldolase, class II: CSPHI_11235.

[Further reactions]
- L-2-Amino-6-oxoheptanedioate => meso-2,6-Diaminoheptanedioate. meso-2,6-Diaminoheptanedioate + NADP+ + H2O <=> L-2-Amino-6-oxoheptanedioate + Ammonia + NADPH + H+ (R02755, EC 1.4.1.16). Catalysed by diaminopimelate dehydrogenase: CSPHI_00485.
- L-Threonine => 2-Oxobutanoate. L-Threonine <=> 2-Oxobutanoate + Ammonia (R00996, EC 4.3.1.19). Catalysed by threonine dehydratase: CSPHI_07715.
- L-Methionine => S-Adenosyl-L-methionine. Orthophosphate + Diphosphate + S-Adenosyl-L-methionine <=> ATP + L-Methionine + H2O (R00177, EC 2.5.1.6). Catalysed by S-adenosylmethionine synthetase: CSPHI_06295.
- S-Adenosyl-L-homocysteine => S-Ribosyl-L-homocysteine. S-Adenosyl-L-homocysteine + H2O <=> S-Ribosyl-L-homocysteine + Adenine (R00194, EC 3.2.2.9). Catalysed by adenosylhomocysteine nucleosidase: CSPHI_09155.
- (R)-2-Methylmalate => 2-Methylmaleate. (R)-2-Methylmalate <=> 2-Methylmaleate + H2O (R03896, EC 4.2.1.35). Catalysed by 3-isopropylmalate/(R)-2-methylmalate dehydratase small subunit: CSPHI_04765.
- 2-Methylmaleate => D-erythro-3-Methylmalate. 2-Methylmaleate + H2O <=> D-erythro-3-Methylmalate (R03898, EC 4.2.1.35). Catalysed by 3-isopropylmalate/(R)-2-methylmalate dehydratase small subunit: CSPHI_04765.
- D-erythro-3-Methylmalate => 2-Oxobutanoate. 2-Oxobutanoate + CO2 + NADH + H+ <=> D-erythro-3-Methylmalate + NAD+ (R00994, EC 1.1.1.85). Catalysed by 3-isopropylmalate dehydrogenase: CSPHI_04640.
- L-Arogenate => L-Phenylalanine. L-Arogenate <=> L-Phenylalanine + H2O + CO2 (R00691, EC 4.2.1.51). Catalysed by prephenate dehydratase: CSPHI_11765.
- D-Ribose 5-phosphate => 5-Phospho-alpha-D-ribose 1-diphosphate. ATP + D-Ribose 5-phosphate <=> AMP + 5-Phospho-alpha-D-ribose 1-diphosphate (R01049, EC 2.7.6.1). Catalysed by ribose-phosphate pyrophosphokinase: CSPHI_09120.
- 3-Methyl-2-oxobutanoic acid => alpha-Isopropylmalate. alpha-Isopropylmalate + CoA <=> Acetyl-CoA + 3-Methyl-2-oxobutanoic acid + H2O (R01213, EC 2.3.3.13). Catalysed by 2-isopropylmalate synthase: CSPHI_00635.
- alpha-Isopropylmalate => (2R,3S)-3-Isopropylmalate. (2R,3S)-3-Isopropylmalate <=> alpha-Isopropylmalate (R10170, EC 4.2.1.33). Catalysed by 3-isopropylmalate/(R)-2-methylmalate dehydratase small subunit: CSPHI_04765.
- (2R,3S)-3-Isopropylmalate => 4-Methyl-2-oxopentanoate. (2R,3S)-3-Isopropylmalate + NAD+ <=> 4-Methyl-2-oxopentanoate + CO2 + NADH + H+ (R10052, EC 1.1.1.85). Catalysed by 3-isopropylmalate dehydrogenase: CSPHI_04640.
- L-Aspartate => L-Asparagine. ATP + L-Aspartate + L-Glutamine + H2O <=> AMP + Diphosphate + L-Asparagine + L-Glutamate (R00578, EC 6.3.5.4). Catalysed by asparagine synthase (glutamine-hydrolysing): CSPHI_08030.
- L-Glutamate => L-Glutamine. ATP + L-Glutamate + Ammonia <=> ADP + Orthophosphate + L-Glutamine (R00253, EC 6.3.1.2). Catalysed by glutamine synthetase: CSPHI_08100, CSPHI_08110, CSPHI_08120, CSPHI_08195.
- L-Glutamine => L-Glutamate. 2 L-Glutamate + NADP+ <=> L-Glutamine + 2-Oxoglutarate + NADPH + H+ (R00114, EC 1.4.1.13). Catalysed by glutamate synthase (NADPH) large chain: CSPHI_00310; glutamate synthase (NADPH) small chain: gltD (CSPHI_00315).
- Glycine <=> L-Serine. 5,10-Methylenetetrahydrofolate + Glycine + H2O <=> Tetrahydrofolate + L-Serine (R00945, EC 2.1.2.1). Catalysed by glycine hydroxymethyltransferase: CSPHI_08980.
- L-Serine => Pyruvate. L-Serine <=> Pyruvate + Ammonia (R00220, EC 4.3.1.17, 4.3.1.19). Catalysed by L-serine dehydratase: CSPHI_06140; threonine dehydratase: CSPHI_07715.
- 2-Oxoglutarate <=> L-Glutamate. L-Alanine + 2-Oxoglutarate <=> Pyruvate + L-Glutamate (R00258, EC 2.6.1.2). Catalysed by alanine-synthesizing transaminase: CSPHI_11395.
- (S)-1-Pyrroline-5-carboxylate => L-Proline. L-Proline + NAD+ <=> (S)-1-Pyrroline-5-carboxylate + NADH + H+ (R01248, EC 1.5.1.2). Catalysed by pyrroline-5-carboxylate reductase: CSPHI_01130.
- O-Phospho-L-serine => L-Cysteine. O-Phospho-L-serine + Hydrogen sulfide <=> L-Cysteine + Orthophosphate (R07274, EC 2.5.1.47). Catalysed by cysteine synthase: CSPHI_09950.
- L-Histidinol => L-Histidine. L-Histidinol + 2 NAD+ + H2O <=> L-Histidine + 2 NADH + 2 H+ (R01158, EC 1.1.1.23). Catalysed by histidinol dehydrogenase: CSPHI_07545.
- L-Leucine <=> 4-Methyl-2-oxopentanoate. L-Leucine + 2-Oxoglutarate <=> 4-Methyl-2-oxopentanoate + L-Glutamate (R01090, EC 2.6.1.42). Catalysed by branched-chain amino acid aminotransferase: CSPHI_08060.

Name of this pathway: Biosynthesis of amino acids - Corynebacterium sphenisci
KEGG pathway csph01230
Class: Pathway map

[Modules complete in this genome]
- Lysine biosynthesis, DAP dehydrogenase pathway, aspartate => lysine (M00526)
- Valine/isoleucine biosynthesis, pyruvate => valine / 2-oxobutanoate => isoleucine (M00019)
- Serine biosynthesis, glycerate-3P => serine (M00020)
- Cysteine biosynthesis, serine => cysteine (M00021)
- Ornithine biosynthesis, glutamate => ornithine (M00028)
- Citrate cycle, first carbon oxidation, oxaloacetate => 2-oxoglutarate (M00010)
- Glycolysis, core module involving three-carbon compounds (M00002)
- PRPP biosynthesis, ribose-5P => PRPP (M00005)
- Pentose phosphate pathway, non-oxidative phase, fructose-6P => ribose-5P (M00007)
- Proline biosynthesis, glutamate => proline (M00015)
- Lysine biosynthesis, succinyl-DAP pathway, aspartate => lysine (M00016)
- Threonine biosynthesis, aspartate => homoserine => threonine (M00018)
- Isoleucine biosynthesis, threonine => 2-oxobutanoate => isoleucine (M00570)
- Arginine biosynthesis, ornithine => arginine (M00844)
